A KEGG organism pathway
Organism: Bordetella pertussis B1917 (Prokaryotes > Bacteria > Betaproteobacteria > Bordetella)
The steps and any description are KEGG's general ones. This genome's genes are matched to them by orthology.

Reactions
- L-Glutamate <=> Ammonia. L-Glutamate + NAD+ + H2O <=> 2-Oxoglutarate + Ammonia + NADH + H+ (R00243, EC 1.4.1.3). Catalysed by glutamate dehydrogenase (NAD(P)+): gdhA (B1917_1651).
- L-Glutamate <=> Ammonia. L-Glutamate + NADP+ + H2O <=> 2-Oxoglutarate + Ammonia + NADPH + H+ (R00248, EC 1.4.1.13, 1.4.1.3, 1.4.1.4). Catalysed by glutamate dehydrogenase (NAD(P)+): gdhA; glutamate dehydrogenase (NADP+): gdhA (B1917_0370); glutamate synthase (NADPH) large chain: gltB (B1917_3765); glutamate synthase (NADPH) small chain: gltD (B1917_3766).
- L-Glutamine => L-Glutamate. 2 L-Glutamate + NADP+ <=> L-Glutamine + 2-Oxoglutarate + NADPH + H+ (R00114, EC 1.4.1.13). Catalysed by glutamate synthase (NADPH) large chain: gltB; glutamate synthase (NADPH) small chain: gltD.
- CO2 => HCO3-. HCO3- + H+ <=> CO2 + H2O (R10092, EC 4.2.1.1). Catalysed by carbonic anhydrase: B1917_3183.
- 2-Nitropropane => Nitrite. Ethylnitronate + Oxygen + Reduced FMN <=> Acetaldehyde + Nitrite + FMN + H2O (R00025, EC 1.13.12.16). Catalysed by nitronate monooxygenase: B1917_0518.
- Formamide => Ammonia + Formate. Formamide + H2O <=> Formate + Ammonia (R00524, EC 3.5.1.49). Catalysed by formamidase: fmdA (B1917_1438).

Name of this pathway: Nitrogen metabolism - Bordetella pertussis B1917
KEGG pathway bpet00910
Class: Metabolism > Energy metabolism
